A KEGG organism pathway
Organism: Mumia qirimensis (Prokaryotes > Bacteria > Actinomycetota > Mumia)
Derived from the reference map by orthology, which does not show that the pathway is active here.
Only part of this genome's gene assignments is listed here.

Reaction sequence 1:
Step 1: alpha-D-Glucose => alpha-D-Glucose 6-phosphate. ATP + alpha-D-Glucose <=> ADP + alpha-D-Glucose 6-phosphate (R01786, EC 2.7.1.2). Catalysed by glucokinase: AB3M34_08930. Alternatively: Polyphosphate + alpha-D-Glucose <=> Polyphosphate + alpha-D-Glucose 6-phosphate (R02189, EC 2.7.1.63). Catalysed by polyphosphate glucokinase: ppgK (AB3M34_02170).
Step 2: alpha-D-Glucose 6-phosphate <=> D-Fructose 6-phosphate (R13199, EC 5.3.1.9). Catalysed by glucose-6-phosphate isomerase: AB3M34_12125.
Step 3: D-Fructose 6-phosphate => D-Fructose 1,6-bisphosphate. ATP + D-Fructose 6-phosphate <=> ADP + D-Fructose 1,6-bisphosphate (R00756, EC 2.7.1.11). Catalysed by ATP-dependent phosphofructokinase / diphosphate-dependent phosphofructokinase: AB3M34_09025.
Step 4: D-Fructose 1,6-bisphosphate <=> Glycerone phosphate + D-Glyceraldehyde 3-phosphate (R01068, EC 4.1.2.13). Catalysed by fructose-bisphosphate aldolase, class II: fbaA (AB3M34_02280).
Step 5: Glycerone phosphate <=> D-Glyceraldehyde 3-phosphate. D-Glyceraldehyde 3-phosphate <=> Glycerone phosphate (R01015, EC 5.3.1.1). Catalysed by triosephosphate isomerase (TIM): tpiA (AB3M34_12155).
Step 6: D-Glyceraldehyde 3-phosphate <=> 3-Phospho-D-glyceroyl phosphate. D-Glyceraldehyde 3-phosphate + Orthophosphate + NAD+ <=> 3-Phospho-D-glyceroyl phosphate + NADH + H+ (R01061, EC 1.2.1.12). Catalysed by glyceraldehyde 3-phosphate dehydrogenase (phosphorylating): gap (AB3M34_12165).
Step 7: 3-Phospho-D-glyceroyl phosphate <=> 3-Phospho-D-glycerate. ATP + 3-Phospho-D-glycerate <=> ADP + 3-Phospho-D-glyceroyl phosphate (R01512, EC 2.7.2.3). Catalysed by phosphoglycerate kinase: pgk (AB3M34_12160).
Step 8: 3-Phospho-D-glycerate <=> 2-Phospho-D-glycerate. 2-Phospho-D-glycerate <=> 3-Phospho-D-glycerate (R01518, EC 5.4.2.11). Catalysed by 2,3-bisphosphoglycerate-dependent phosphoglycerate mutase: AB3M34_03210.
Step 9: 2-Phospho-D-glycerate <=> Phosphoenolpyruvate. 2-Phospho-D-glycerate <=> Phosphoenolpyruvate + H2O (R00658, EC 4.2.1.11). Catalysed by enolase 1/2/3: eno (AB3M34_05440).
Step 10: Phosphoenolpyruvate => Pyruvate. ATP + Pyruvate <=> ADP + Phosphoenolpyruvate (R00200, EC 2.7.1.40). Catalysed by pyruvate kinase: pyk (AB3M34_09375).

Reaction sequence 2:
Step 1: beta-D-Glucose 6-phosphate => D-Glucono-1,5-lactone 6-phosphate. beta-D-Glucose 6-phosphate + NADP+ <=> D-Glucono-1,5-lactone 6-phosphate + NADPH + H+ (R02736, EC 1.1.1.363, 1.1.1.49). Catalysed by glucose-6-phosphate 1-dehydrogenase: zwf (AB3M34_12130), zwf (AB3M34_18165). Alternatively: beta-D-Glucose 6-phosphate + NAD+ <=> D-Glucono-1,5-lactone 6-phosphate + NADH + H+ (R10907, EC 1.1.1.363). Catalysed by glucose-6-phosphate 1-dehydrogenase: zwf.
Step 2: D-Glucono-1,5-lactone 6-phosphate => 6-Phospho-D-gluconate. D-Glucono-1,5-lactone 6-phosphate + H2O <=> 6-Phospho-D-gluconate (R02035, EC 3.1.1.31). Catalysed by 6-phosphogluconolactonase: pgl (AB3M34_12140).
Step 3: 6-Phospho-D-gluconate => D-Ribulose 5-phosphate. 6-Phospho-D-gluconate + NADP+ <=> D-Ribulose 5-phosphate + CO2 + NADPH + H+ (R01528, EC 1.1.1.44). Catalysed by 6-phosphogluconate dehydrogenase: gnd (AB3M34_00015), gndA (AB3M34_06990). Alternatively: 6-Phospho-D-gluconate + NAD+ <=> D-Ribulose 5-phosphate + CO2 + NADH + H+ (R10221, EC 1.1.1.343). Catalysed by 6-phosphogluconate dehydrogenase: gnd, gndA.

Reaction sequence 3:
Step 1: Glycine + Lipoylprotein <=> [Protein]-S8-aminomethyldihydrolipoyllysine + CO2 (R03425, EC 1.4.4.2). Catalysed by glycine cleavage system P protein (glycine dehydrogenase): gcvP (AB3M34_10990).
Step 2: [Protein]-S8-aminomethyldihydrolipoyllysine + Tetrahydrofolate <=> Dihydrolipoylprotein + 5,10-Methylenetetrahydrofolate + Ammonia (R04125, EC 2.1.2.10). Catalysed by glycine cleavage system T protein (aminomethyltransferase): gcvT (AB3M34_08775).
Step 3: Dihydrolipoylprotein => Lipoylprotein. Dihydrolipoylprotein + NAD+ <=> Lipoylprotein + NADH + H+ (R03815, EC 1.8.1.4). Catalysed by dihydrolipoyl dehydrogenase: lpdA (AB3M34_08760), lpdA (AB3M34_20125).
Step 4: From the substrate of step 2: Glycine + Tetrahydrofolate => Ammonia + 5,10-Methylenetetrahydrofolate. Glycine + Tetrahydrofolate + NAD+ <=> 5,10-Methylenetetrahydrofolate + Ammonia + CO2 + NADH + H+ (R01221, EC 1.4.1.27). Catalysed by glycine cleavage system P protein (glycine dehydrogenase): gcvP; dihydrolipoyl dehydrogenase: lpdA; glycine cleavage system T protein (aminomethyltransferase): gcvT; glycine cleavage system H protein: gcvH (AB3M34_10965).

Reaction sequence 4:
Step 1: 3-Phospho-D-glycerate => 3-Phosphonooxypyruvate. 3-Phospho-D-glycerate + NAD+ <=> 3-Phosphonooxypyruvate + NADH + H+ (R01513, EC 1.1.1.95). Catalysed by D-3-phosphoglycerate dehydrogenase / 2-oxoglutarate reductase: serA (AB3M34_21200).
Step 2: 3-Phosphonooxypyruvate => O-Phospho-L-serine. O-Phospho-L-serine + 2-Oxoglutarate <=> 3-Phosphonooxypyruvate + L-Glutamate (R04173, EC 2.6.1.52). Catalysed by phosphoserine aminotransferase: serC (AB3M34_04870).
Step 3: O-Phospho-L-serine => L-Serine. O-Phospho-L-serine + H2O <=> L-Serine + Orthophosphate (R00582, EC 3.1.3.3). Catalysed by phosphoserine phosphatase: serB (AB3M34_11820).

Reaction sequence 5 (genes listed for only part of it):
Step 1: beta-D-Glucose 6-phosphate => D-Glucono-1,5-lactone 6-phosphate. Reaction R02736 (zwf), as in step 1 of reaction sequence 2. Alternatively: Reaction R10907 (zwf), as in step 1 of reaction sequence 2.
Step 2: D-Glucono-1,5-lactone 6-phosphate => 6-Phospho-D-gluconate. Reaction R02035 (pgl), as in step 2 of reaction sequence 2.
Step 3: 6-Phospho-D-gluconate => D-Ribulose 5-phosphate. Reaction R01528 (gnd, gndA), as in step 3 of reaction sequence 2. Alternatively: Reaction R10221 (gnd, gndA), as in step 3 of reaction sequence 2.
Step 4: D-Ribulose 5-phosphate <=> D-Xylulose 5-phosphate (R01529, EC 5.1.3.1). Catalysed by ribulose-phosphate 3-epimerase: rpe (AB3M34_10315).
Step 5: From the product of step 3: D-Ribulose 5-phosphate <=> D-Ribose 5-phosphate. Reaction R01056.
Step 6: D-Ribose 5-phosphate + D-Xylulose 5-phosphate <=> Sedoheptulose 7-phosphate + D-Glyceraldehyde 3-phosphate. Reaction R01641.
Step 7: Sedoheptulose 7-phosphate + D-Glyceraldehyde 3-phosphate <=> D-Erythrose 4-phosphate + D-Fructose 6-phosphate (R08575, EC 2.2.1.2). Catalysed by transaldolase: tal (AB3M34_12120).
Step 8: D-Erythrose 4-phosphate + D-Xylulose 5-phosphate <=> D-Fructose 6-phosphate + D-Glyceraldehyde 3-phosphate. Reaction R01067.
Step 9: D-Fructose 6-phosphate <=> alpha-D-Glucose 6-phosphate. Reaction R13199 (AB3M34_12125), as in step 2 of reaction sequence 1.
Step 10: alpha-D-Glucose 6-phosphate <=> beta-D-Glucose 6-phosphate (R02739, EC 5.3.1.9). Catalysed by glucose-6-phosphate isomerase: AB3M34_12125.

Reaction sequence 6 (genes listed for only part of it):
Step 1: CO2 + D-Ribulose 1,5-bisphosphate => 3-Phospho-D-glycerate. Reaction R00024.
Step 2: 3-Phospho-D-glycerate <=> 3-Phospho-D-glyceroyl phosphate. Reaction R01512 (pgk), as in step 7 of reaction sequence 1.
Step 3: 3-Phospho-D-glyceroyl phosphate <=> D-Glyceraldehyde 3-phosphate. Reaction R01061 (gap), as in step 6 of reaction sequence 1.
Step 4: D-Glyceraldehyde 3-phosphate <=> Glycerone phosphate. Reaction R01015 (tpiA), as in step 5 of reaction sequence 1.
Step 5: D-Glyceraldehyde 3-phosphate + Glycerone phosphate <=> D-Fructose 1,6-bisphosphate. Reaction R01068 (fbaA), as in step 4 of reaction sequence 1.
Step 6: D-Fructose 1,6-bisphosphate => D-Fructose 6-phosphate. D-Fructose 1,6-bisphosphate + H2O <=> D-Fructose 6-phosphate + Orthophosphate (R00762, EC 3.1.3.11). Catalysed by fructose-1,6-bisphosphatase II: glpX (AB3M34_05810).
Step 7: D-Fructose 6-phosphate + D-Glyceraldehyde 3-phosphate <=> D-Erythrose 4-phosphate + D-Xylulose 5-phosphate. Reaction R01067.
Step 8: D-Erythrose 4-phosphate + Glycerone phosphate => Sedoheptulose 1,7-bisphosphate. Sedoheptulose 1,7-bisphosphate <=> Glycerone phosphate + D-Erythrose 4-phosphate (R01829, EC 4.1.2.13). Catalysed by fructose-bisphosphate aldolase, class II: fbaA.
Step 9: From the product of step 7: D-Erythrose 4-phosphate + D-Fructose 6-phosphate <=> Sedoheptulose 7-phosphate + D-Glyceraldehyde 3-phosphate. Reaction R08575 (tal), as in step 7 of reaction sequence 5.
Step 10: From the product of step 8: Sedoheptulose 1,7-bisphosphate => Sedoheptulose 7-phosphate. Reaction R01845.
Step 11: Sedoheptulose 7-phosphate + D-Glyceraldehyde 3-phosphate <=> D-Ribose 5-phosphate + D-Xylulose 5-phosphate. Reaction R01641.
Step 12: D-Ribose 5-phosphate <=> D-Ribulose 5-phosphate. Reaction R01056.
Step 13: From the product of step 11: D-Xylulose 5-phosphate <=> D-Ribulose 5-phosphate. Reaction R01529 (rpe), as in step 4 of reaction sequence 5.
Step 14: D-Ribulose 5-phosphate => D-Ribulose 1,5-bisphosphate. Reaction R01523.

Further reactions:
  Propanoyl-CoA => (S)-Methylmalonyl-CoA. ATP + Propanoyl-CoA + HCO3- <=> ADP + Orthophosphate + (S)-Methylmalonyl-CoA (R01859, EC 6.4.1.3). Catalysed by acyl-CoA carboxylase epsilon subunit: AB3M34_17715.
  (S)-Methylmalonyl-CoA => (R)-Methylmalonyl-CoA. (R)-Methylmalonyl-CoA <=> (S)-Methylmalonyl-CoA (R02765, EC 5.1.99.1). Catalysed by methylmalonyl-CoA/ethylmalonyl-CoA epimerase: mce (AB3M34_07430).
  Fumarate <=> (S)-Malate. (S)-Malate <=> Fumarate + H2O (R01082, EC 4.2.1.2). Catalysed by fumarate hydratase, class II: AB3M34_05785.
  Acetoacetyl-CoA <=> Acetyl-CoA. 2 Acetyl-CoA <=> CoA + Acetoacetyl-CoA (R00238, EC 2.3.1.9). Catalysed by acetyl-CoA C-acetyltransferase: AB3M34_02050, AB3M34_03865, AB3M34_15745.
  Succinate <=> Succinyl-CoA. ATP + Succinate + CoA <=> ADP + Orthophosphate + Succinyl-CoA (R00405, EC 6.2.1.5). Catalysed by succinyl-CoA synthetase alpha subunit: sucD (AB3M34_18120); succinyl-CoA synthetase beta subunit: sucC (AB3M34_18125).
  (2S)-Ethylmalonyl-CoA <=> (2R)-Ethylmalonyl-CoA (R09979, EC 5.1.99.1). Catalysed by methylmalonyl-CoA/ethylmalonyl-CoA epimerase: mce.
  (2R)-Ethylmalonyl-CoA <=> (2S)-Methylsuccinyl-CoA (R09292, EC 5.4.99.63). Catalysed by ethylmalonyl-CoA mutase: AB3M34_07285.
  2-Oxoglutarate <=> Isocitrate. Isocitrate + NADP+ <=> 2-Oxoglutarate + CO2 + NADPH + H+ (R00267, EC 1.1.1.42). Catalysed by isocitrate dehydrogenase: AB3M34_13985.
  Hydrogen peroxide => Oxygen. 2 Hydrogen peroxide <=> Oxygen + 2 H2O (R00009, EC 1.11.1.6). Catalysed by catalase: AB3M34_13370.
  Glycine => L-Serine. 5,10-Methylenetetrahydrofolate + Glycine + H2O <=> Tetrahydrofolate + L-Serine (R00945, EC 2.1.2.1). Catalysed by glycine hydroxymethyltransferase: glyA (AB3M34_00085).
  Acetyl phosphate <=> Acetyl-CoA. Acetyl-CoA + Orthophosphate <=> CoA + Acetyl phosphate (R00230, EC 2.3.1.8). Catalysed by phosphate acetyltransferase: pta (AB3M34_19135).
  Acetate => Acetyl-CoA. ATP + Acetate + CoA <=> AMP + Diphosphate + Acetyl-CoA (R00235, EC 6.2.1.1). Catalysed by acetyl-CoA synthetase: acs (AB3M34_01590).
  Pyruvate => Acetyl-CoA. Pyruvate + CoA + NAD+ <=> Acetyl-CoA + CO2 + NADH + H+ (R00209, EC 1.2.1.104). Catalysed by pyruvate dehydrogenase E1 component: aceE (AB3M34_08535); dihydrolipoyl dehydrogenase: lpdA; pyruvate dehydrogenase E2 component (dihydrolipoyllysine-residue acetyltransferase): sucB (AB3M34_08755).
  Crotonoyl-CoA => Butanoyl-CoA. Butanoyl-CoA + NADP+ <=> Crotonoyl-CoA + NADPH + H+ (R09738, EC 1.3.1.86). Catalysed by crotonyl-CoA reductase: ccrA (AB3M34_07410).
  2-Oxoglutarate => Succinyl-CoA. 2-Oxoglutarate + CoA + NAD+ <=> Succinyl-CoA + CO2 + NADH + H+ (R08549, EC 1.2.1.105). Catalysed by dihydrolipoyl dehydrogenase: lpdA; multifunctional 2-oxoglutarate metabolism enzyme: AB3M34_07125.
  alpha-D-Glucose 6-phosphate <=> beta-D-Fructose 6-phosphate (R02740, EC 5.3.1.9). Catalysed by glucose-6-phosphate isomerase: AB3M34_12125.

The pathway described above: Carbon metabolism - Mumia qirimensis
KEGG pathway mqr01200
Class: Pathway map

Modules complete in this genome:
  Serine biosynthesis, glycerate-3P => serine (M00020)
  Citrate cycle, first carbon oxidation, oxaloacetate => 2-oxoglutarate (M00010)
  Citrate cycle, second carbon oxidation, 2-oxoglutarate => oxaloacetate (M00011)
  Glycolysis, core module involving three-carbon compounds (M00002)
  Pentose phosphate pathway, oxidative phase, glucose-6P => ribulose-5P (M00006)
  Glycolysis (Embden-Meyerhof pathway), glucose => pyruvate (M00001)
  Pentose phosphate pathway, non-oxidative phase, fructose-6P => ribose-5P (M00007)
  Glycine cleavage system (M00621)
  Phosphate acetyltransferase-acetate kinase pathway, acetyl-CoA => acetate (M00579)
  Pyruvate oxidation, pyruvate => acetyl-CoA (M00307)
